# Cardiolipin Biosynthesis CL(i-12:0/i-12:0/18:2(9Z,11Z)/21:0) (SMP0375948)

Organism: Homo sapiens
Category: Metabolite Pathway / Metabolic

## Summary
Cardiolipin (CL) is an important component of the inner mitochondrial membrane where it constitutes about 20% of the total lipid composition. It is essential for the optimal function of numerous enzymes that are involved in mitochondrial energy metabolism (Wikipedia). Cardiolipin biosynthesis occurs mainly in the mitochondria, but there also exists an alternative synthesis route for CDP-diacylglycerol that takes place in the endoplasmic reticulum. This second route may supplement this pathway. All membrane-localized enzymes are coloured dark green in the image. First, dihydroxyacetone phosphate (or glycerone phosphate) from glycolysis is used by the cytosolic enzyme glycerol-3-phosphate dehydrogenase [NAD(+)] to synthesize sn-glycerol 3-phosphate. Second, the mitochondrial outer membrane enzyme glycerol-3-phosphate acyltransferase esterifies an acyl-group to the sn-1 position of sn-glycerol 3-phosphate to form 1-acyl-sn-glycerol 3-phosphate (lysophosphatidic acid or LPA). Third, the enzyme 1-acyl-sn-glycerol-3-phosphate acyltransferase converts LPA into phosphatidic acid (PA or 1,2-diacyl-sn-glycerol 3-phosphate) by esterifying an acyl-group to the sn-2 position of the glycerol backbone. PA is then transferred to the inner mitochondrial membrane to continue cardiolipin synthesis. Fourth, magnesium-dependent phosphatidate cytidylyltransferase catalyzes the conversion of PA into CDP-diacylglycerol. Fifth, CDP-diacylglycerol--glycerol-3-phosphate 3-phosphatidyltransferase synthesizes phosphatidylglycerophosphate (PGP). Sixth, phosphatidylglycerophosphatase and protein-tyrosine phosphatase dephosphorylates PGP to form phosphatidylglycerol (PG). Last, cardiolipin synthase catalyzes the synthesis of cardiolipin by transferring a phosphatidyl group from a second CDP-diacylglycerol to PG. It requires a divalent metal cation cofactor.

## Proteins
Glycerol-3-phosphate dehydrogenase [NAD(+)], cytoplasmic (GPD1, P21695); 1-Acyl-sn-glycerol-3-phosphate acyltransferase epsilon (AGPAT5, Q9NUQ2); Phosphatidate cytidylyltransferase 2 (CDS2, O95674); CDP-diacylglycerol--glycerol-3-phosphate 3-phosphatidyltransferase, mitochondrial (PGS1, Q32NB8); Phosphatidylglycerophosphatase and protein-tyrosine phosphatase 1 (PTPMT1, Q8WUK0); Cardiolipin synthase (CRLS1, Q9UJA2); Glycerol-3-phosphate acyltransferase

## Genes in the diagram
GPAM

## Metabolites
CDP-DG(i-12:0/i-12:0); Coenzyme A; Cytidine monophosphate; Cytidine triphosphate; Dihydroxyacetone phosphate; Glycerol 3-phosphate; Hydrogen Ion; Isododecanoyl-CoA; LysoPA(i-12:0/0:0); NAD; NADH; PA(i-12:0/i-12:0); PG(16:0/16:0); PGP(i-12:0/i-12:0); Phosphate; Pyrophosphate; Water

## Reactions among these elements
1. Dihydroxyacetone phosphate + NADH => Glycerol 3-phosphate + NAD; catalysed by Glycerol-3-phosphate dehydrogenase [NAD(+)], cytoplasmic (GPD1)
2. Isododecanoyl-CoA + Glycerol 3-phosphate => Coenzyme A + LysoPA(i-12:0/0:0); catalysed by Glycerol-3-phosphate acyltransferase (GPAM)
3. LysoPA(i-12:0/0:0) + Isododecanoyl-CoA => PA(i-12:0/i-12:0) + Coenzyme A; catalysed by 1-Acyl-sn-glycerol-3-phosphate acyltransferase epsilon (AGPAT5)
4. Cytidine triphosphate + PA(i-12:0/i-12:0) => Pyrophosphate + CDP-DG(i-12:0/i-12:0); catalysed by Phosphatidate cytidylyltransferase 2 (CDS2)
5. CDP-DG(i-12:0/i-12:0) + Glycerol 3-phosphate => PGP(i-12:0/i-12:0) + Cytidine monophosphate; catalysed by CDP-diacylglycerol--glycerol-3-phosphate 3-phosphatidyltransferase, mitochondrial (PGS1)

## References
PMID 16678169, PMID 21173190, PMID 22409430, PMID 18238778, PMID 16460752, PMID 24549054, PMID 7772607, PMID 14702039, PMID 17974005